# Metabolic pathways - Nocardia yunnanensis (part 7 of 9)
KEGG pathway nyu01100
Organism: Nocardia yunnanensis (Prokaryotes > Bacteria > Actinomycetota > Nocardia)
Derived from the reference map by orthology, which does not show that the pathway is active here.

Further reactions:
Acetate <=> Acetyl adenylate. ATP + Acetate <=> Diphosphate + Acetyl adenylate (R00316, EC 6.2.1.1). Catalysed by acetyl-CoA synthetase: acs, D7D52_34550.
Acetyl adenylate <=> Acetyl-CoA. Acetyl adenylate + CoA <=> AMP + Acetyl-CoA (R00236, EC 6.2.1.1). Catalysed by acetyl-CoA synthetase: acs, D7D52_34550.
Acetaldehyde <=> Acetate. Acetaldehyde + NAD+ + H2O <=> Acetate + NADH + H+ (R00710, EC 1.2.1.3). Catalysed by aldehyde dehydrogenase (NAD+): D7D52_03635, D7D52_21545.
Acetaldehyde <=> Acetate. Acetaldehyde + NADP+ + H2O <=> Acetate + NADPH + H+ (R00711, EC 1.2.1.-). Catalysed by aldehyde dehydrogenase: D7D52_24535.
Pyruvate <=> (R)-Lactate. (R)-Lactate + 2 Ferricytochrome c <=> Pyruvate + 2 Ferrocytochrome c + 2 H+ (R00197, EC 1.1.2.4). Catalysed by D-lactate dehydrogenase (cytochrome): D7D52_18010.
Acetyl phosphate <=> Acetate. Acetyl phosphate + H2O <=> Acetate + Orthophosphate (R00317, EC 3.6.1.7). Catalysed by acylphosphatase: D7D52_16455.
Pyruvate <=> Acetyl-CoA. Acetyl-CoA + Formate <=> CoA + Pyruvate (R00212, EC 2.3.1.54). Catalysed by formate C-acetyltransferase: pflB (D7D52_09970).
Pyruvate <=> L-Cysteine. L-Cysteine + H2O <=> Hydrogen sulfide + Pyruvate + Ammonia (R00782, EC 4.4.1.28). Catalysed by L-cysteine desulfidase: D7D52_06470.
D-Alanine <=> D-Alanyl-D-alanine. ATP + 2 D-Alanine <=> ADP + Orthophosphate + D-Alanyl-D-alanine (R01150, EC 6.3.2.4). Catalysed by D-alanine-D-alanine ligase: D7D52_16275.
Pyruvate <=> Mercaptopyruvate. Mercaptopyruvate + Thioredoxin <=> Hydrogen sulfide + Pyruvate + Thioredoxin disulfide (R03105, EC 2.8.1.2). Catalysed by thiosulfate/3-mercaptopyruvate sulfurtransferase: D7D52_05085, D7D52_15225, D7D52_15440.
D-Cysteine <=> Pyruvate. D-Cysteine + H2O <=> Hydrogen sulfide + Ammonia + Pyruvate (R01874, EC 4.4.1.15). Catalysed by D-cysteine desulfhydrase: D7D52_23370.
Pyruvate <=> Acetate. Pyruvate + Ubiquinone + H2O <=> Acetate + Ubiquinol + CO2 (R03145, EC 1.2.5.1). Catalysed by pyruvate dehydrogenase (quinone): D7D52_12445, D7D52_20580.
L-Cysteine + [Enzyme]-cysteine <=> [Enzyme]-S-sulfanylcysteine. [Enzyme]-cysteine + L-Cysteine <=> [Enzyme]-S-sulfanylcysteine + L-Alanine (R07460, EC 2.8.1.7). Catalysed by cysteine desulfurase: D7D52_02425, D7D52_08920.
3-Sulfino-L-alanine <=> Hypotaurine. 3-Sulfino-L-alanine <=> Hypotaurine + CO2 (R02466, EC 4.1.1.15). Catalysed by glutamate decarboxylase: D7D52_04900.
Taurine <=> L-Cysteate. L-Cysteate <=> Taurine + CO2 (R01682, EC 4.1.1.15). Catalysed by glutamate decarboxylase: D7D52_04900.
Taurine <=> Sulfoacetaldehyde. Taurine + 2-Oxoglutarate <=> Sulfoacetaldehyde + L-Glutamate (R01684, EC 2.6.1.55). Catalysed by taurine---2-oxoglutarate transaminase: D7D52_29835.
Phosphoenolpyruvate <=> Pyruvate. Nucleoside triphosphate + Pyruvate <=> NDP + Phosphoenolpyruvate (R02320, EC 2.7.1.40). Catalysed by pyruvate kinase: pyk.
Phosphoenolpyruvate <=> Enolpyruvoyl-2-diphospho-5'-guanosine. Phosphoenolpyruvate + GTP <=> Enolpyruvoyl-2-diphospho-5'-guanosine + Diphosphate (R12646, EC 2.7.7.105). Catalysed by 2-phospho-L-lactate/phosphoenolpyruvate guanylyltransferase: cofC.
Enolpyruvoyl-2-diphospho-5'-guanosine <=> Dehydro coenzyme F420-0. Enolpyruvoyl-2-diphospho-5'-guanosine + 7,8-Didemethyl-8-hydroxy-5-deazariboflavin <=> GMP + Dehydro coenzyme F420-0 (R12648, EC 2.7.8.28). Catalysed by LPPG:FO 2-phospho-L-lactate transferase: D7D52_00685.
Dehydro coenzyme F420-0 <=> Coenzyme F420-0. Coenzyme F420-0 + FMN <=> Dehydro coenzyme F420-0 + Reduced FMN (R12720, EC 1.3.8.17). Catalysed by dehydro coenzyme F420 reductase / coenzyme F420-0:L-glutamate ligase / coenzyme F420-1:gamma-L-glutamate ligase: D7D52_00680.
Oxaloacetate <=> L-Aspartate. L-Aspartate + H2O + Oxygen <=> Oxaloacetate + Ammonia + Hydrogen peroxide (R00357, EC 1.4.3.16). Catalysed by L-aspartate oxidase: D7D52_19370.
2-Oxoglutarate <=> Succinyl-CoA. 2-Oxoglutarate + CoA + NAD+ <=> Succinyl-CoA + CO2 + NADH + H+ (R08549, EC 1.2.1.105). Catalysed by dihydrolipoyl dehydrogenase: lpdA; multifunctional 2-oxoglutarate metabolism enzyme: D7D52_00980.
D-Glutamate <=> D-Glutamine. D-Glutamine + H2O <=> D-Glutamate + Ammonia (R01579, EC 3.5.1.2). Catalysed by glutaminase: glsA; phosphoribosylformylglycinamidine synthase subunit PurQ / glutaminase: purQ.
Lanosterol <=> 4,4-Dimethyl-5alpha-cholesta-8,14,24-trien-3beta-ol. Lanosterol + 6 Reduced ferredoxin + 6 H+ + 3 Oxygen <=> 4,4-Dimethyl-5alpha-cholesta-8,14,24-trien-3beta-ol + Formate + 6 Oxidized ferredoxin + 4 H2O (R12323, EC 1.14.15.36). Catalysed by sterol 14alpha-demethylase: D7D52_03595.
5'-Methylthioadenosine <=> 5'-S-Methyl-5'-thioinosine. 5'-Methylthioadenosine + H2O <=> 5'-S-Methyl-5'-thioinosine + Ammonia (R09660, EC 3.5.4.31). Catalysed by 5-methylthioadenosine/S-adenosylhomocysteine deaminase: D7D52_20885.
2-Methylpropanoyl-CoA <=> 2-Methylprop-2-enoyl-CoA. 2-Methylpropanoyl-CoA + Acceptor <=> 2-Methylprop-2-enoyl-CoA + Reduced acceptor (R02661, EC 1.3.8.5, 1.3.8.7). Catalysed by acyl-CoA dehydrogenase: D7D52_04240, D7D52_07925, D7D52_08180, D7D52_14590, D7D52_17580, D7D52_26090, D7D52_29175, D7D52_29305, D7D52_30285, D7D52_31090, D7D52_32180; short-chain 2-methylacyl-CoA dehydrogenase: D7D52_07135.
2-Methylprop-2-enoyl-CoA <=> (S)-3-Hydroxyisobutyryl-CoA. 2-Methylprop-2-enoyl-CoA + H2O <=> (S)-3-Hydroxyisobutyryl-CoA (R04224, EC 4.2.1.17). Catalysed by enoyl-CoA hydratase: D7D52_07085, D7D52_09075, D7D52_15130, D7D52_22990; 3-hydroxyacyl-CoA dehydrogenase / enoyl-CoA hydratase / 3-hydroxybutyryl-CoA epimerase: D7D52_28980.
(S)-3-Hydroxyisobutyrate <=> (S)-Methylmalonate semialdehyde. (S)-3-Hydroxyisobutyrate + NAD+ <=> (S)-Methylmalonate semialdehyde + NADH + H+ (R05066, EC 1.1.1.31). Catalysed by 3-hydroxyisobutyrate dehydrogenase: mmsB (D7D52_15135).
(S)-Methylmalonate semialdehyde <=> Propanoyl-CoA. (S)-Methylmalonate semialdehyde + CoA + NAD+ <=> Propanoyl-CoA + CO2 + NADH + H+ (R00935, EC 1.2.1.27). Catalysed by malonate-semialdehyde dehydrogenase (acetylating) / methylmalonate-semialdehyde dehydrogenase: D7D52_15150, D7D52_29830.
(S)-Methylmalonate semialdehyde <=> Methylmalonate. (S)-Methylmalonate semialdehyde + NAD+ + H2O <=> Methylmalonate + NADH + H+ (R03869, EC 1.2.1.3). Catalysed by aldehyde dehydrogenase (NAD+): D7D52_03635, D7D52_21545.
(S)-Methylmalonate semialdehyde <=> L-3-Aminoisobutanoate. L-3-Aminoisobutanoate + 2-Oxoglutarate <=> (S)-Methylmalonate semialdehyde + L-Glutamate (R04188, EC 2.6.1.22). Catalysed by 4-aminobutyrate aminotransferase / (S)-3-amino-2-methylpropionate transaminase / 5-aminovalerate transaminase: gabT.
2-Methylpropanoyl-CoA <=> [Dihydrolipoyllysine-residue (2-methylpropanoyl)transferase] S-(2-methylpropanoyl)dihydrolipoyllysine. 2-Methylpropanoyl-CoA + Enzyme N6-(dihydrolipoyl)lysine <=> CoA + [Dihydrolipoyllysine-residue (2-methylpropanoyl)transferase] S-(2-methylpropanoyl)dihydrolipoyllysine (R02662, EC 2.3.1.168). Catalysed by 2-oxoisovalerate dehydrogenase E2 component (dihydrolipoyl transacylase): D7D52_15250.
Phenylpyruvate <=> 2-Hydroxyphenylacetate. Phenylpyruvate + Oxygen <=> 2-Hydroxyphenylacetate + CO2 (R01372, EC 1.13.11.27). Catalysed by 4-hydroxyphenylpyruvate dioxygenase: hppD.
2-Phenylacetamide <=> Phenylacetic acid. 2-Phenylacetamide + H2O <=> Phenylacetic acid + Ammonia (R02540, EC 3.5.1.4). Catalysed by amidase: D7D52_04040, D7D52_12235, D7D52_13990, D7D52_14125, D7D52_22740, D7D52_27685.
Maleylpyruvate <=> 3-Fumarylpyruvate (R03868, EC 5.2.1.4). Catalysed by maleylpyruvate isomerase: D7D52_24770, D7D52_25980.
L-Phenylalanine <=> 2-Phenylacetamide. L-Phenylalanine + Oxygen <=> 2-Phenylacetamide + CO2 (R00698, EC 1.11.1.21). Catalysed by catalase-peroxidase: katG (D7D52_19965).
L-Phenylalanine <=> L-Tyrosine. Tetrahydrobiopterin + L-Phenylalanine + Oxygen <=> Dihydrobiopterin + L-Tyrosine + H2O (R01795, EC 1.14.16.1). Catalysed by phenylalanine-4-hydroxylase: D7D52_15680.
Mandelonitrile <=> Prunasin. Prunasin + H2O <=> Mandelonitrile + D-Glucose (R02558, EC 3.2.1.21). Catalysed by beta-glucosidase: D7D52_21100; beta-glucosidase: D7D52_10610, D7D52_10690, D7D52_17370, D7D52_17380, D7D52_20665.
Prunasin <=> Amygdalin. Prunasin + D-Glucose <=> Amygdalin + H2O (R02985, EC 3.2.1.21). Catalysed by beta-glucosidase: D7D52_21100; beta-glucosidase: D7D52_10610, D7D52_10690, D7D52_17370, D7D52_17380, D7D52_20665.
Quercetin <=> Isoquercitrin. Isoquercitrin + H2O <=> Quercetin + beta-D-Glucose (R13065, EC 3.2.1.21). Catalysed by beta-glucosidase: D7D52_21100; beta-glucosidase: D7D52_10610, D7D52_10690, D7D52_17370, D7D52_17380, D7D52_20665.
4-Coumaryl alcohol <=> p-Hydroxyphenyl lignin (R04007, EC 1.11.1.21). Catalysed by catalase-peroxidase: katG.
Coniferyl alcohol <=> Guaiacyl lignin (R02596, EC 1.11.1.21). Catalysed by catalase-peroxidase: katG.
Sinapyl alcohol <=> Syringyl lignin (R03919, EC 1.11.1.21). Catalysed by catalase-peroxidase: katG.
Itaconate <=> Itaconyl-CoA. ATP + Itaconate + CoA <=> ADP + Orthophosphate + Itaconyl-CoA (R02404, EC 6.2.1.5). Catalysed by succinyl-CoA synthetase alpha subunit: sucD; succinyl-CoA synthetase beta subunit: D7D52_03115.
2-Deoxy-5-keto-D-gluconic acid 6-phosphate <=> 2-Deoxy-5-keto-D-gluconic acid. 2-Deoxy-5-keto-D-gluconic acid + ATP <=> 2-Deoxy-5-keto-D-gluconic acid 6-phosphate + ADP (R05661, EC 2.7.1.92). Catalysed by 5-dehydro-2-deoxygluconokinase: iolC (D7D52_33450).
D-Fructose 6-phosphate <=> D-Fructose 1,6-bisphosphate. Diphosphate + D-Fructose 6-phosphate <=> Orthophosphate + D-Fructose 1,6-bisphosphate (R00764, EC 2.7.1.90). Catalysed by ATP-dependent phosphofructokinase / diphosphate-dependent phosphofructokinase: D7D52_08735.
D-Ribulose 5-phosphate <=> D-Ribulose. ATP + D-Ribulose <=> ADP + D-Ribulose 5-phosphate (R01526, EC 2.7.1.16). Catalysed by L-ribulokinase: araB (D7D52_14805).
GTP <=> GMP. GTP + H2O <=> GMP + Diphosphate (R00426, EC 3.6.1.9). Catalysed by nucleoside triphosphate diphosphatase: D7D52_02350.
GTP <=> Guanosine 3'-diphosphate 5'-triphosphate. ATP + GTP <=> AMP + Guanosine 3'-diphosphate 5'-triphosphate (R00429, EC 2.7.6.5). Catalysed by GTP diphosphokinase / guanosine-3',5'-bis(diphosphate) 3'-diphosphatase: D7D52_11380.
Guanosine 3'-diphosphate 5'-triphosphate <=> Guanosine 3',5'-bis(diphosphate). Guanosine 3'-diphosphate 5'-triphosphate + H2O <=> Guanosine 3',5'-bis(diphosphate) + Orthophosphate (R03409, EC 3.6.1.11, 3.6.1.40). Catalysed by exopolyphosphatase / guanosine-5'-triphosphate,3'-diphosphate pyrophosphatase: D7D52_02235, D7D52_06300.
Guanosine 3',5'-bis(diphosphate) <=> GDP. Guanosine 3',5'-bis(diphosphate) + H2O <=> GDP + Diphosphate (R00336, EC 3.1.7.2). Catalysed by GTP diphosphokinase / guanosine-3',5'-bis(diphosphate) 3'-diphosphatase: D7D52_11380.
GDP <=> GTP. GTP + Pyruvate <=> GDP + Phosphoenolpyruvate (R00430, EC 2.7.1.40). Catalysed by pyruvate kinase: pyk.
GTP <=> 3',5'-Cyclic GMP. GTP <=> 3',5'-Cyclic GMP + Diphosphate (R00434, EC 4.6.1.1). Catalysed by adenylate cyclase: D7D52_01695, D7D52_13245, D7D52_21615.
Guanosine <=> Guanine. Guanosine + H2O <=> Guanine + D-Ribose (R01677, EC 3.2.2.1). Catalysed by purine nucleosidase: D7D52_17735.
Guanine <=> GMP. GMP + Diphosphate <=> Guanine + 5-Phospho-alpha-D-ribose 1-diphosphate (R01229, EC 2.4.2.8). Catalysed by hypoxanthine phosphoribosyltransferase: hpt (D7D52_04030).
Xanthosine <=> Xanthine. Xanthosine + H2O <=> Xanthine + D-Ribose (R02143, EC 3.2.2.1). Catalysed by purine nucleosidase: D7D52_17735.
Xanthine <=> Xanthosine 5'-phosphate. Xanthosine 5'-phosphate + Diphosphate <=> Xanthine + 5-Phospho-alpha-D-ribose 1-diphosphate (R02142, EC 2.4.2.8). Catalysed by hypoxanthine phosphoribosyltransferase: hpt.
Xanthosine 5'-phosphate <=> Xanthosine. Xanthosine 5'-phosphate + H2O <=> Xanthosine + Orthophosphate (R02719, EC 3.1.3.5). Catalysed by 5'-nucleotidase: D7D52_30450; 5'-nucleotidase: D7D52_29085.
Xanthosine <=> Xanthine. Xanthosine + Orthophosphate <=> Xanthine + alpha-D-Ribose 1-phosphate (R02297, EC 2.4.2.1). Catalysed by purine-nucleoside phosphorylase: D7D52_15570; purine/pyrimidine-nucleoside phosphorylase: D7D52_11390.
dGTP <=> dGMP. dGTP + H2O <=> dGMP + Diphosphate (R01855, EC 3.6.1.-). Catalysed by XTP/dITP diphosphohydrolase: D7D52_11145.
dGTP <=> Deoxyguanosine. dGTP + H2O <=> Deoxyguanosine + Triphosphate (R01856, EC 3.1.5.1). Catalysed by dGTPase: D7D52_23615.
Deoxyguanosine <=> dGMP. dGMP + H2O <=> Deoxyguanosine + Orthophosphate (R01968, EC 3.1.3.5). Catalysed by 5'-nucleotidase: D7D52_30450; 5'-nucleotidase: D7D52_29085.
Deoxyguanosine <=> Guanine. Deoxyguanosine + Orthophosphate <=> Guanine + 2-Deoxy-D-ribose 1-phosphate (R01969, EC 2.4.2.1). Catalysed by purine-nucleoside phosphorylase: D7D52_15570.
Dihydrofolate <=> Folate. Dihydrofolate + NAD+ <=> Folate + NADH + H+ (R02235, EC 1.5.1.3). Catalysed by dihydrofolate reductase: D7D52_03240.
Folate <=> Tetrahydrofolate. Tetrahydrofolate + 2 NAD+ <=> Folate + 2 NADH + 2 H+ (R00937, EC 1.5.1.3). Catalysed by dihydrofolate reductase: D7D52_03240.
Tetrahydrofolate <=> 10-Formyltetrahydrofolate. 10-Formyltetrahydrofolate + H2O <=> Formate + Tetrahydrofolate (R00944, EC 3.5.1.10). Catalysed by formyltetrahydrofolate deformylase: purU (D7D52_06125).
Folinic acid <=> 5,10-Methenyltetrahydrofolate. ATP + Folinic acid + H+ <=> ADP + Orthophosphate + 5,10-Methenyltetrahydrofolate (R02301, EC 6.3.3.2). Catalysed by 5-formyltetrahydrofolate cyclo-ligase: D7D52_02935.
Tetrahydrofolate <=> 10-Formyltetrahydrofolate. L-Methionyl-tRNA + 10-Formyltetrahydrofolate <=> Tetrahydrofolate + N-Formylmethionyl-tRNA (R03940, EC 2.1.2.9). Catalysed by methionyl-tRNA formyltransferase: D7D52_11935, D7D52_28600.
Tetrahydrofolate <=> 5,10-Methenyltetrahydrofolate. 5'-Phosphoribosylglycinamide + 5,10-Methenyltetrahydrofolate + H2O <=> 5'-Phosphoribosyl-N-formylglycinamide + Tetrahydrofolate (R04326, EC 2.1.2.2). Catalysed by phosphoribosylglycinamide formyltransferase 1: D7D52_03095.
Folate <=> Tetrahydrofolate. Tetrahydrofolate + 2 NADP+ <=> Folate + 2 NADPH + 2 H+ (R00940, EC 1.5.1.3). Catalysed by dihydrofolate reductase: D7D52_03240.
Dihydrofolate <=> Folate. Dihydrofolate + NADP+ <=> Folate + NADPH + H+ (R02236, EC 1.5.1.3). Catalysed by dihydrofolate reductase: D7D52_03240.
L-Methionine <=> Methanethiol. O-Acetyl-L-homoserine + Methanethiol <=> L-Methionine + Acetate (R00651, EC 2.5.1.49). Catalysed by O-acetylhomoserine (thiol)-lyase: D7D52_15815.
Thiosulfate <=> Sulfite. Thiosulfate + Cyanide ion <=> Sulfite + Thiocyanate (R01931, EC 2.8.1.1). Catalysed by thiosulfate/3-mercaptopyruvate sulfurtransferase: D7D52_05085, D7D52_15225, D7D52_15440.
Adenylyl sulfate <=> P1,P4-Bis(5'-adenosyl)tetraphosphate. Adenylyl sulfate + ATP <=> Sulfate + P1,P4-Bis(5'-adenosyl)tetraphosphate (R01618, EC 2.7.7.53). Catalysed by ATP adenylyltransferase: D7D52_25945.
AMP <=> Adenosine. ATP + Adenosine <=> ADP + AMP (R00185, EC 2.7.1.20). Catalysed by adenosine kinase: D7D52_18510.
Adenosine <=> Adenine. Adenosine + H2O <=> Adenine + D-Ribose (R01245, EC 3.2.2.1). Catalysed by purine nucleosidase: D7D52_17735.
Adenosine <=> Adenine. Adenosine + Orthophosphate <=> Adenine + alpha-D-Ribose 1-phosphate (R01561, EC 2.4.2.1). Catalysed by purine-nucleoside phosphorylase: D7D52_15570; purine-nucleoside/S-methyl-5'-thioadenosine phosphorylase / adenosine deaminase: pgeF; purine/pyrimidine-nucleoside phosphorylase: D7D52_11390.
AMP <=> Adenine. AMP + Diphosphate <=> Adenine + 5-Phospho-alpha-D-ribose 1-diphosphate (R00190, EC 2.4.2.7). Catalysed by adenine phosphoribosyltransferase: D7D52_11350.
P1,P4-Bis(5'-adenosyl)tetraphosphate <=> ADP. ADP + ATP <=> Orthophosphate + P1,P4-Bis(5'-adenosyl)tetraphosphate (R00126, EC 2.7.7.53). Catalysed by ATP adenylyltransferase: D7D52_25945.
ATP <=> AMP. ATP + H2O <=> AMP + Diphosphate (R00087, EC 3.6.1.9). Catalysed by nucleoside triphosphate diphosphatase: D7D52_02350.
ATP <=> 3',5'-Cyclic AMP. ATP <=> 3',5'-Cyclic AMP + Diphosphate (R00089, EC 4.6.1.1). Catalysed by adenylate cyclase: D7D52_01695, D7D52_13245, D7D52_21615.
3',5'-Cyclic AMP <=> AMP. 3',5'-Cyclic AMP + H2O <=> AMP (R00191, EC 3.1.4.53). Catalysed by 3',5'-cyclic-AMP phosphodiesterase: D7D52_02285, D7D52_05580, D7D52_07900.
dATP <=> dADP. dATP + Pyruvate <=> dADP + Phosphoenolpyruvate (R01138, EC 2.7.1.40). Catalysed by pyruvate kinase: pyk.
dADP <=> dAMP. ATP + dAMP <=> ADP + dADP (R01547, EC 2.7.4.3). Catalysed by adenylate kinase: D7D52_19580, D7D52_28165.
dAMP <=> Deoxyadenosine. dAMP + H2O <=> Deoxyadenosine + Orthophosphate (R02088, EC 3.1.3.5). Catalysed by 5'-nucleotidase: D7D52_30450; 5'-nucleotidase: D7D52_29085.
Deoxyadenosine <=> Deoxyinosine. Deoxyadenosine + H2O <=> Deoxyinosine + Ammonia (R02556, EC 3.5.4.4). Catalysed by adenosine deaminase: D7D52_15610.
Deoxyadenosine <=> Adenine. Deoxyadenosine + Orthophosphate <=> Adenine + 2-Deoxy-D-ribose 1-phosphate (R02557, EC 2.4.2.1). Catalysed by purine-nucleoside phosphorylase: D7D52_15570.
Dimethyl sulfone <=> Methanesulfonic acid. Dimethyl sulfone + 2 Reduced FMN + 2 Oxygen <=> Methanesulfonic acid + Formaldehyde + 2 FMN + 2 H2O (R10203, EC 1.14.14.35). Catalysed by dimethylsulfone monooxygenase: sfnG (D7D52_18080).
Methanesulfonic acid <=> Sulfite. Methanesulfonic acid + Reduced FMN + Oxygen <=> FMN + Sulfite + H2O + Formaldehyde (R10206, EC 1.14.14.34, 1.14.14.5). Catalysed by FMN reductase: D7D52_23895; alkanesulfonate monooxygenase: D7D52_14850, D7D52_30460.
Cob(I)yrinate a,c diamide <=> Adenosyl cobyrinate a,c diamide. Cob(I)yrinate a,c diamide + ATP <=> Adenosyl cobyrinate a,c diamide + Triphosphate (R05220, EC 2.5.1.17). Catalysed by cob(I)alamin adenosyltransferase: D7D52_14920; cob(I)alamin adenosyltransferase: cobO.
1-(5'-Phosphoribosyl)-5-amino-4-imidazolecarboxamide <=> 5-Amino-4-imidazolecarboxyamide. 1-(5'-Phosphoribosyl)-5-amino-4-imidazolecarboxamide + Diphosphate <=> 5-Amino-4-imidazolecarboxyamide + 5-Phospho-alpha-D-ribose 1-diphosphate (R04378, EC 2.4.2.7). Catalysed by adenine phosphoribosyltransferase: D7D52_11350.
Inosine <=> Hypoxanthine. Inosine + H2O <=> Hypoxanthine + D-Ribose (R01770, EC 3.2.2.1). Catalysed by purine nucleosidase: D7D52_17735.
Hypoxanthine <=> Deoxyinosine. Deoxyinosine + Orthophosphate <=> Hypoxanthine + 2-Deoxy-D-ribose 1-phosphate (R02748, EC 2.4.2.1). Catalysed by purine-nucleoside phosphorylase: D7D52_15570.
IMP <=> Hypoxanthine. IMP + Diphosphate <=> Hypoxanthine + 5-Phospho-alpha-D-ribose 1-diphosphate (R01132, EC 2.4.2.8). Catalysed by hypoxanthine phosphoribosyltransferase: hpt.
IMP <=> GMP. IMP + Ammonia + NADP+ <=> GMP + NADPH + H+ (R01134, EC 1.7.1.7). Catalysed by GMP reductase: D7D52_08220.
Dimethylallyl diphosphate <=> tRNA containing 6-isopentenyladenosine. Dimethylallyl diphosphate + tRNA adenine <=> Diphosphate + tRNA containing 6-isopentenyladenosine (R01122, EC 2.5.1.75). Catalysed by tRNA dimethylallyltransferase: miaA (D7D52_14505).
3-Methyl-2-oxobutanoic acid <=> L-Valine. L-Valine + Pyruvate <=> 3-Methyl-2-oxobutanoic acid + L-Alanine (R01215, EC 2.6.1.66). Catalysed by alanine-synthesizing transaminase: D7D52_21350, D7D52_22930.
3-Methyl-2-oxobutanoic acid <=> L-Valine. L-Valine + H2O + NAD+ <=> 3-Methyl-2-oxobutanoic acid + Ammonia + NADH + H+ (R01434, EC 1.4.1.23). Catalysed by valine dehydrogenase (NAD+): D7D52_30680.
3-Methyl-2-oxobutanoic acid <=> [Dihydrolipoyllysine-residue (2-methylpropanoyl)transferase] S-(2-methylpropanoyl)dihydrolipoyllysine. 3-Methyl-2-oxobutanoic acid + Enzyme N6-(lipoyl)lysine <=> [Dihydrolipoyllysine-residue (2-methylpropanoyl)transferase] S-(2-methylpropanoyl)dihydrolipoyllysine + CO2 (R01701, EC 1.2.4.4). Catalysed by 2-oxoisovalerate dehydrogenase E1 component subunit alpha: pdhA; 2-oxoisovalerate dehydrogenase E1 component subunit beta: D7D52_15245; 2-oxoisovalerate dehydrogenase E1 component: D7D52_12145.
2-Oxobutanoate <=> Propanoyl-CoA. 2-Oxobutanoate + CoA <=> Propanoyl-CoA + Formate (R06987, EC 2.3.1.54). Catalysed by formate C-acetyltransferase: pflB.
2-Oxobutanoate <=> 2-(alpha-Hydroxypropyl)thiamine diphosphate. 2-Oxobutanoate + Thiamin diphosphate <=> 2-(alpha-Hydroxypropyl)thiamine diphosphate + CO2 (R10996, EC 1.2.4.4). Catalysed by 2-oxoisovalerate dehydrogenase E1 component subunit alpha: pdhA; 2-oxoisovalerate dehydrogenase E1 component subunit beta: D7D52_15245; 2-oxoisovalerate dehydrogenase E1 component: D7D52_12145.
2-(alpha-Hydroxypropyl)thiamine diphosphate <=> Enzyme N6-(S-propyldihydrolipoyl)lysine. 2-(alpha-Hydroxypropyl)thiamine diphosphate + Enzyme N6-(lipoyl)lysine <=> Enzyme N6-(S-propyldihydrolipoyl)lysine + Thiamin diphosphate (R10997, EC 1.2.4.4). Catalysed by 2-oxoisovalerate dehydrogenase E1 component subunit alpha: pdhA; 2-oxoisovalerate dehydrogenase E1 component subunit beta: D7D52_15245; 2-oxoisovalerate dehydrogenase E1 component: D7D52_12145.
(S)-3-Methyl-2-oxopentanoic acid <=> [Dihydrolipoyllysine-residue (2-methylpropanoyl)transferase] S-(2-methylbutanoyl)dihydrolipoyllysine. (S)-3-Methyl-2-oxopentanoic acid + Enzyme N6-(lipoyl)lysine <=> [Dihydrolipoyllysine-residue (2-methylpropanoyl)transferase] S-(2-methylbutanoyl)dihydrolipoyllysine + CO2 (R04225, EC 1.2.4.4). Catalysed by 2-oxoisovalerate dehydrogenase E1 component subunit alpha: pdhA; 2-oxoisovalerate dehydrogenase E1 component subunit beta: D7D52_15245; 2-oxoisovalerate dehydrogenase E1 component: D7D52_12145.
(S)-2-Methylbutanoyl-CoA <=> [Dihydrolipoyllysine-residue (2-methylpropanoyl)transferase] S-(2-methylbutanoyl)dihydrolipoyllysine. (S)-2-Methylbutanoyl-CoA + Enzyme N6-(dihydrolipoyl)lysine <=> CoA + [Dihydrolipoyllysine-residue (2-methylpropanoyl)transferase] S-(2-methylbutanoyl)dihydrolipoyllysine (R03174, EC 2.3.1.168). Catalysed by 2-oxoisovalerate dehydrogenase E2 component (dihydrolipoyl transacylase): D7D52_15250.
alpha-D-Glucose <=> D-Fructose (R00878, EC 5.3.1.5). Catalysed by xylose isomerase: D7D52_14810.
D-Fructose 1-phosphate <=> Glycerone phosphate. D-Fructose 1-phosphate <=> Glycerone phosphate + D-Glyceraldehyde (R02568, EC 4.1.2.13). Catalysed by fructose-bisphosphate aldolase, class II: D7D52_10465, D7D52_31270.
alpha-D-Glucose <=> beta-D-Glucose (R01602, EC 5.1.3.3). Catalysed by aldose 1-epimerase: D7D52_14775.
beta-D-Glucose <=> beta-D-Glucose 6-phosphate. ATP + beta-D-Glucose <=> ADP + beta-D-Glucose 6-phosphate (R01600, EC 2.7.1.2). Catalysed by glucokinase: D7D52_06235, D7D52_10450, D7D52_18870.
beta-D-Glucose <=> beta-D-Glucose 6-phosphate. Polyphosphate + beta-D-Glucose <=> Polyphosphate + beta-D-Glucose 6-phosphate (R02187, EC 2.7.1.63). Catalysed by polyphosphate glucokinase: D7D52_22840, D7D52_36615.
alpha-D-Glucose 6-phosphate <=> alpha-D-Glucose. Protein N(pi)-phospho-L-histidine + D-Glucose <=> Protein histidine + alpha-D-Glucose 6-phosphate (R02738, EC 2.7.1.199). Catalysed by sugar PTS system EIIA component: D7D52_12335.
CTP <=> CMP. CTP + H2O <=> CMP + Diphosphate (R00515, EC 3.6.1.9, 3.6.1.-). Catalysed by nucleoside triphosphate diphosphatase: D7D52_02350; nucleoside triphosphate pyrophosphatase: D7D52_15450.
CMP <=> Cytidine. CMP + H2O <=> Cytidine + Orthophosphate (R00511, EC 3.1.3.5). Catalysed by 5'-nucleotidase: D7D52_30450; 5'-nucleotidase: D7D52_29085.
Cytidine <=> Uridine. Cytidine + H2O <=> Uridine + Ammonia (R01878, EC 3.5.4.5). Catalysed by cytidine deaminase: D7D52_15625.
Uracil <=> Cytosine. Cytosine + H2O <=> Uracil + Ammonia (R00974, EC 3.5.4.1). Catalysed by cytosine/creatinine deaminase: D7D52_29810.
Cytidine <=> Cytosine. Cytidine + Orthophosphate <=> Cytosine + alpha-D-Ribose 1-phosphate (R02296, EC 2.4.2.2). Catalysed by purine/pyrimidine-nucleoside phosphorylase: D7D52_11390.
CDP <=> CMP. ATP + CMP <=> ADP + CDP (R00512, EC 2.7.4.25). Catalysed by CMP/dCMP kinase: D7D52_32040.
dCTP <=> dUTP. dCTP + H2O <=> dUTP + Ammonia (R02325, EC 3.5.4.13). Catalysed by dCTP deaminase: D7D52_21370.
dUDP <=> dUMP. ATP + dUMP <=> ADP + dUDP (R02098, EC 2.7.4.9). Catalysed by dTMP kinase: D7D52_00635.
dUMP <=> dCMP. dCMP + H2O <=> dUMP + Ammonia (R01663, EC 3.5.4.12). Catalysed by dCMP deaminase: D7D52_28810.
L-Serine <=> Dehydroalanine. L-Serine <=> Dehydroalanine + H2O (R00590, EC 4.3.1.17). Catalysed by L-serine dehydratase: D7D52_08420.
L-Serine <=> L-Cysteine. L-Serine + Hydrogen sulfide <=> L-Cysteine + H2O (R00891, EC 4.2.1.22). Catalysed by cystathionine beta-synthase: D7D52_01915, D7D52_02275, D7D52_03930.
L-Serine <=> 5,10-Methylenetetrahydromethanopterin. L-Serine + 5,6,7,8-Tetrahydromethanopterin <=> 5,10-Methylenetetrahydromethanopterin + Glycine + H2O (R09099, EC 2.1.2.1). Catalysed by glycine hydroxymethyltransferase: D7D52_01665.
D-Glycerate <=> 2-Hydroxy-3-oxopropanoate. D-Glycerate + NAD+ <=> 2-Hydroxy-3-oxopropanoate + NADH + H+ (R01745, EC 1.1.1.60). Catalysed by 2-hydroxy-3-oxopropionate reductase: D7D52_32585, D7D52_35655.
D-Glycerate <=> 2-Hydroxy-3-oxopropanoate. D-Glycerate + NADP+ <=> 2-Hydroxy-3-oxopropanoate + NADPH + H+ (R01747, EC 1.1.1.60). Catalysed by 2-hydroxy-3-oxopropionate reductase: D7D52_32585, D7D52_35655.
Chitobiose <=> N-Acetyl-D-glucosamine. Chitobiose + H2O <=> 2 N-Acetyl-D-glucosamine (R00022, EC 3.2.1.52). Catalysed by beta-N-acetylhexosaminidase: D7D52_21440; hexosaminidase: D7D52_02890.
Uroporphyrinogen I <=> Coproporphyrinogen I. Uroporphyrinogen I <=> Coproporphyrinogen I + 4 CO2 (R04972, EC 4.1.1.37). Catalysed by uroporphyrinogen decarboxylase: hemE.
Protoporphyrin <=> Magnesium protoporphyrin. ATP + Protoporphyrin + Magnesium cation + H2O <=> ADP + Orthophosphate + Magnesium protoporphyrin + 2 H+ (R03877, EC 6.6.1.1). Catalysed by magnesium chelatase subunit D: D7D52_31525.
Heme <=> Heme O. Heme + H2O + trans,trans-Farnesyl diphosphate <=> Heme O + Diphosphate (R07411, EC 2.5.1.141). Catalysed by heme o synthase: D7D52_12285.
Heme O <=> Heme A. Heme O + H2O + 2 Acceptor <=> Heme A + 2 Reduced acceptor (R07412, EC 1.17.99.9). Catalysed by heme a synthase: D7D52_12405.
Heme <=> Biliverdin. Heme + 6 Reduced ferredoxin + 3 Oxygen + 6 H+ <=> Biliverdin + Fe2+ + CO + 6 Oxidized ferredoxin + 3 H2O (R11579, EC 1.14.15.20). Catalysed by heme oxygenase (biliverdin-producing, ferredoxin): D7D52_03975.
Hydroxyproline <=> L-1-Pyrroline-3-hydroxy-5-carboxylate. Hydroxyproline + NAD+ <=> L-1-Pyrroline-3-hydroxy-5-carboxylate + NADH + H+ (R03291, EC 1.5.1.2). Catalysed by pyrroline-5-carboxylate reductase: D7D52_06320.
Hydroxyproline <=> L-1-Pyrroline-3-hydroxy-5-carboxylate. Hydroxyproline + NADP+ <=> L-1-Pyrroline-3-hydroxy-5-carboxylate + NADPH + H+ (R03293, EC 1.5.1.2). Catalysed by pyrroline-5-carboxylate reductase: D7D52_06320.
alpha-D-Ribose 1-phosphate <=> D-Ribose 5-phosphate (R01057, EC 5.4.2.2). Catalysed by phosphoglucomutase: D7D52_32735.
UMP <=> UTP. UTP + H2O <=> UMP + Diphosphate (R00662, EC 3.6.1.9, 3.6.1.-). Catalysed by nucleoside triphosphate diphosphatase: D7D52_02350; nucleoside triphosphate pyrophosphatase: D7D52_15450.
UMP <=> Uridine. UMP + H2O <=> Uridine + Orthophosphate (R00963, EC 3.1.3.5). Catalysed by 5'-nucleotidase: D7D52_30450; 5'-nucleotidase: D7D52_29085.
UMP <=> Uracil. UMP + Diphosphate <=> Uracil + 5-Phospho-alpha-D-ribose 1-diphosphate (R00966, EC 2.4.2.9). Catalysed by uracil phosphoribosyltransferase: D7D52_15580; pyrimidine operon attenuation protein / uracil phosphoribosyltransferase: pyrR (D7D52_11815).
Thiamin diphosphate <=> Thiamin monophosphate. Thiamin diphosphate + H2O <=> Thiamin monophosphate + Orthophosphate (R00615, EC 3.6.1.-). Catalysed by ribosome biogenesis GTPase / thiamine phosphate phosphatase: rsgA.
Thiamin diphosphate <=> Thiamin triphosphate. Thiamin diphosphate + ADP <=> Thiamin triphosphate + AMP (R11319, EC 2.7.4.3). Catalysed by adenylate kinase: D7D52_19580, D7D52_28165.
1-Phosphatidyl-D-myo-inositol <=> Inositol 1-phosphate. 1-Phosphatidyl-D-myo-inositol + H2O <=> Inositol 1-phosphate + 1,2-Diacyl-sn-glycerol (R03332, EC 3.1.4.3, 4.6.1.13). Catalysed by phospholipase C: D7D52_02020, D7D52_10265, D7D52_15730, D7D52_22280; 1-phosphatidylinositol phosphodiesterase: D7D52_21110.
Inositol 1-phosphate <=> myo-Inositol. Inositol 1-phosphate + H2O <=> myo-Inositol + Orthophosphate (R01185, EC 3.1.3.25). Catalysed by myo-inositol-1(or 4)-monophosphatase: D7D52_22845, D7D52_35065.
myo-Inositol <=> 2,4,6/3,5-Pentahydroxycyclohexanone. myo-Inositol + NAD+ <=> 2,4,6/3,5-Pentahydroxycyclohexanone + NADH + H+ (R01183, EC 1.1.1.18). Catalysed by myo-inositol 2-dehydrogenase / D-chiro-inositol 1-dehydrogenase: D7D52_33480.
2,4,6/3,5-Pentahydroxycyclohexanone <=> 3D-3,5/4-Trihydroxycyclohexane-1,2-dione. 2,4,6/3,5-Pentahydroxycyclohexanone <=> 3D-3,5/4-Trihydroxycyclohexane-1,2-dione + H2O (R02782, EC 4.2.1.44). Catalysed by inosose dehydratase: D7D52_33470.
3D-3,5/4-Trihydroxycyclohexane-1,2-dione <=> 5-Deoxy-D-glucuronate. 3D-3,5/4-Trihydroxycyclohexane-1,2-dione + H2O <=> 5-Deoxy-D-glucuronate (R08603, EC 3.7.1.22). Catalysed by 3D-(3,5/4)-trihydroxycyclohexane-1,2-dione acylhydrolase (decyclizing): iolD (D7D52_33435).
5-Deoxy-D-glucuronate <=> 2-Deoxy-5-keto-D-gluconic acid (R08503, EC 5.3.1.30). Catalysed by 5-deoxy-glucuronate isomerase: iolB (D7D52_33440).
1-Phosphatidyl-D-myo-inositol <=> Phosphatidyl-myo-inositol monomannoside. GDP-D-mannose + 1-Phosphatidyl-D-myo-inositol <=> GDP + Phosphatidyl-myo-inositol monomannoside (R12038, EC 2.4.1.345). Catalysed by phosphatidyl-myo-inositol alpha-mannosyltransferase: D7D52_25930.
Triacylated phosphatidyl-myo-inositol monomannoside <=> Triacylated phosphatidyl-myo-inositol dimannoside. GDP-D-mannose + Triacylated phosphatidyl-myo-inositol monomannoside <=> GDP + Triacylated phosphatidyl-myo-inositol dimannoside (R12041, EC 2.4.1.346). Catalysed by phosphatidyl-myo-inositol dimannoside synthase: D7D52_18840.
Triacylated phosphatidyl-myo-inositol dimannoside <=> Triacylated phosphatidyl-myo-inositol trimannoside. GDP-D-mannose + Triacylated phosphatidyl-myo-inositol dimannoside <=> GDP + Triacylated phosphatidyl-myo-inositol trimannoside (R11994, EC 2.4.1.-). Catalysed by alpha-1,6-mannosyltransferase: D7D52_20205.
